Lactobacillus casei 21/1 (Tjmoutinho/Lactobacillus): Thiamine metabolism
Organism: Lacticaseibacillus casei 21/1
7 reactions and 8 genes.
The model file names no subsystems; reactions are grouped by the subsystem or pathway that their identifiers have in BiGG, VMH, KEGG or MetaCyc, so a group may be only a fragment of its pathway.

1. ATP:thiamine diphosphotransferase (rxn00440_c), EC 2.7.6.2
   ATP + Thiamin ⇌ AMP + TPP + H+  (cytosol)
   Genes: 1051651_._3_._peg_._1631

2. ATP:thiamin-phosphate phosphotransferase (rxn00438_c), EC 2.7.4.16
   ATP + H+ + Thiamine phosphate ⇌ ADP + TPP  (cytosol)
   Genes: 1051651_._3_._peg_._1128

3. Thiamin hydrolase (rxn01537_c), EC 3.5.99.2
   H2O + Thiamin → H+ + Toxopyrimidine + 4-Methyl-5--2-hydroxyethyl-thiazole  (cytosol)
   Genes: 1051651_._3_._peg_._401 or 1051651_._3_._peg_._3087

4. ATP:4-amino-5-hydroxymethyl-2-methylpyrimidine 5-phosphotransferase (rxn02484_c), EC 2.7.1.49
   ATP + Toxopyrimidine ⇌ ADP + H+ + 4-Amino-5-phosphomethyl-2-methylpyrimidine  (cytosol)
   Genes: 1051651_._3_._peg_._405 or 1051651_._3_._peg_._705

5. ATP:4-amino-2-methyl-5-phosphomethylpyrimidine phosphotransferase (rxn03108_c), EC 2.7.4.7
   ATP + H+ + 4-Amino-5-phosphomethyl-2-methylpyrimidine ⇌ ADP + 4-Amino-2-methyl-5-diphosphomethylpyrimidine  (cytosol)
   Genes: 1051651_._3_._peg_._405 or 1051651_._3_._peg_._705

6. 2-methyl-4-amino-5-hydroxymethylpyrimidine-diphosphate:4-methyl-5-(2-phosphoethyl)-thiazole 2-methyl-4-aminopyridine-5-methenyltransferase (rxn02305_c), EC 2.5.1.3
   4-Methyl-5--2-phosphoethyl-thiazole + 4-Amino-2-methyl-5-diphosphomethylpyrimidine ⇌ PPi + Thiamine phosphate  (cytosol)
   Genes: 1051651_._3_._peg_._404

7. ATP:4-methyl-5-(2-hydroxyethyl)-thiazole 2-phosphotransferase (rxn03075_c), EC 2.7.1.50
   ATP + 4-Methyl-5--2-hydroxyethyl-thiazole ⇌ ADP + H+ + 4-Methyl-5--2-phosphoethyl-thiazole  (cytosol)
   Genes: 1051651_._3_._peg_._403

Genes: 1051651_._3_._peg_._404, 1051651_._3_._peg_._405, 1051651_._3_._peg_._705, 1051651_._3_._peg_._1631, 1051651_._3_._peg_._401, 1051651_._3_._peg_._3087, 1051651_._3_._peg_._403, 1051651_._3_._peg_._1128